One subsystem of SRR9220556.asm1 (Gibbons-Lab/2021_microbiome_course_data), a genome-scale metabolic model of an organism or community that the file does not name: 6 reactions and 4 genes.
The model file names no subsystems; reactions are grouped by the subsystem or pathway that their identifiers have in BiGG, VMH, KEGG or MetaCyc, so a group may be only a fragment of its pathway.

1. MECDPDH4E
   2-C-methyl-D-erythritol 2,4-cyclodiphosphate + Reduced ferredoxin + H+ ⇌ Oxidized ferredoxin + 1-hydroxy-2-methyl-2-(E)-butenyl 4-diphosphate + H2O  (cytosol)
   Genes: k141_86_238

2. 1-hydroxy-2-methyl-2-(E)-butenyl 4-diphosphate reductase (dmpp), EC 1.17.1.2
   1-hydroxy-2-methyl-2-(E)-butenyl 4-diphosphate + H+ + NADPH → Dimethylallyl diphosphate + H2O + NADP+  (cytosol)
   Genes: k141_34_108

3. 1-hydroxy-2-methyl-2-(E)-butenyl 4-diphosphate reductase (ipdp), EC 1.17.1.2
   1-hydroxy-2-methyl-2-(E)-butenyl 4-diphosphate + H+ + NADPH → H2O + Isopentenyl diphosphate + NADP+  (cytosol)
   Genes: k141_34_108

4. Geranylgeranyltranstransferase, EC 2.5.1.81
   Geranylgeranyl diphosphate + Isopentenyl diphosphate → All trans Pentaprenyl diphosphate + Diphosphate  (cytosol)
   Genes: k141_106_213 or k141_146_78

5. Trans pentaprenyltranstransferase, EC 2.5.1.-
   Isopentenyl diphosphate + All trans Pentaprenyl diphosphate → All trans Hexaprenyl diphosphate + Diphosphate  (cytosol)
   Genes: k141_106_213

6. 2C-methyl-D-erythritol 2,4 cyclodiphosphate dehydratase
   2-C-methyl-D-erythritol 2,4-cyclodiphosphate + NADPH → 1-hydroxy-2-methyl-2-(E)-butenyl 4-diphosphate + H2O + NADP+  (cytosol)
   Genes: k141_86_238

Subsystem: Terpenoid backbone biosynthesis